# Cardiolipin Biosynthesis CL(8:0/a-15:0/i-21:0/i-21:0) (PW365216)

Organism: Homo sapiens
Category: Metabolic

## Summary
Cardiolipin (CL) is an important component of the inner mitochondrial membrane where it constitutes about 20% of the total lipid composition. It is essential for the optimal function of numerous enzymes that are involved in mitochondrial energy metabolism (Wikipedia). Cardiolipin biosynthesis occurs mainly in the mitochondria, but there also exists an alternative synthesis route for CDP-diacylglycerol that takes place in the endoplasmic reticulum. This second route may supplement this pathway. All membrane-localized enzymes are coloured dark green in the image. First, dihydroxyacetone phosphate (or glycerone phosphate) from glycolysis is used by the cytosolic enzyme glycerol-3-phosphate dehydrogenase [NAD(+)] to synthesize sn-glycerol 3-phosphate. Second, the mitochondrial outer membrane enzyme glycerol-3-phosphate acyltransferase esterifies an acyl-group to the sn-1 position of sn-glycerol 3-phosphate to form 1-acyl-sn-glycerol 3-phosphate (lysophosphatidic acid or LPA). Third, the enzyme 1-acyl-sn-glycerol-3-phosphate acyltransferase converts LPA into phosphatidic acid (PA or 1,2-diacyl-sn-glycerol 3-phosphate) by esterifying an acyl-group to the sn-2 position of the glycerol backbone. PA is then transferred to the inner mitochondrial membrane to continue cardiolipin synthesis. Fourth, magnesium-dependent phosphatidate cytidylyltransferase catalyzes the conversion of PA into CDP-diacylglycerol. Fifth, CDP-diacylglycerol--glycerol-3-phosphate 3-phosphatidyltransferase synthesizes phosphatidylglycerophosphate (PGP). Sixth, phosphatidylglycerophosphatase and protein-tyrosine phosphatase dephosphorylates PGP to form phosphatidylglycerol (PG). Last, cardiolipin synthase catalyzes the synthesis of cardiolipin by transferring a phosphatidyl group from a second CDP-diacylglycerol to PG. It requires a divalent metal cation cofactor.

## Reactions among these elements
1. Dihydroxyacetone phosphate + NADH => Glycerol 3-phosphate + NAD; catalyst: Glycerol-3-phosphate dehydrogenase [NAD(+)], cytoplasmic (GPD1)
2. Octanoyl-CoA + Glycerol 3-phosphate => Coenzyme A + LysoPA(8:0/0:0); catalyst: Glycerol-3-phosphate acyltransferase (GPAM)
3. LysoPA(8:0/0:0) + Anteisopentadecanoyl-CoA => Coenzyme A + PA(8:0/a-15:0); catalyst: 1-Acyl-sn-glycerol-3-phosphate acyltransferase epsilon

## Proteins
Glycerol-3-phosphate dehydrogenase [NAD(+)], cytoplasmic (GPD1, P21695); 1-Acyl-sn-glycerol-3-phosphate acyltransferase epsilon (AGPAT5, Q9NUQ2); Phosphatidate cytidylyltransferase 2 (CDS2, O95674); CDP-diacylglycerol--glycerol-3-phosphate 3-phosphatidyltransferase, mitochondrial (PGS1, Q32NB8); Phosphatidylglycerophosphatase and protein-tyrosine phosphatase 1 (PTPMT1, Q8WUK0); Cardiolipin synthase (CRLS1, Q9UJA2); Glycerol-3-phosphate acyltransferase

## Genes in the diagram
GPAM

## Metabolites
Anteisopentadecanoyl-CoA; CDP-DG(i-21:0/i-21:0); Coenzyme A; Cytidine monophosphate; Cytidine triphosphate; Dihydroxyacetone phosphate; Glycerol 3-phosphate; Hydrogen Ion; LysoPA(8:0/0:0); NAD; NADH; Octanoyl-CoA; PA(8:0/a-15:0); PG(16:0/16:0); Phosphate; Pyrophosphate; Water

## References
PMID 16678169, PMID 21173190, PMID 22409430, PMID 16460752